Fatty acid ester pathway in Saccharomyces cerevisiae S288C
Subsystem of Model Exported from COBRA Toolbox (hongzhonglu/yeast_GEM_multi_omics_analysis), a genome-scale metabolic model of Saccharomyces cerevisiae S288C. It holds 29 reactions and 21 genes.

1. alcohol acyltransferase (hexanoyl-CoA)
   ethanol + hexanoyl-CoA <-> CoA + ethyl hexanoate  (cytoplasm)
   Genes: EHT1 [YBR177C] or EEB1 [YPL095C]
   Note: added for FA ester pathways (PR #190)

2. alcohol acyltransferase (octanoyl-CoA)
   ethanol + octanoyl-CoA <-> CoA + ethyl octanoate  (cytoplasm)
   Genes: EHT1 [YBR177C] or EEB1 [YPL095C]
   Note: added for FA ester pathways (PR #190)

3. alcohol acyltransferase (butyryl-CoA)
   ethanol + butanoyl-CoA <-> CoA + ethyl butanoate  (cytoplasm)
   Genes: EHT1 [YBR177C] or EEB1 [YPL095C]
   Note: added for FA ester pathways (PR #190)

4. alcohol acetyltransferase (hexanol)
   acetyl-CoA + hexanol <-> CoA + hexyl acetate  (cytoplasm)
   Genes: ATF2 [YGR177C] or ATF1 [YOR377W] or EAT1 [YGR015C]
   Note: added for FA ester pathways (PR #190)

5. alcohol acyltransferase (decanoyl-CoA)
   ethanol + decanoyl-CoA <-> CoA + ethyl decanoate  (cytoplasm)
   Genes: EHT1 [YBR177C] or EEB1 [YPL095C]
   Note: added for FA ester pathways (PR #190)

6. mitochondrial ethanol O-acetyltransferase
   acetyl-CoA + ethanol -> CoA + ethyl acetate  (cytoplasm)
   Genes: EAT1 [YGR015C]
   Note: added for FA ester pathways (PR #190)

7. pyruvate decarboxylase (aldedyde-forming)
   2-oxobutanoate + H+ -> CO2 + propanal  (cytoplasm)
   Genes: PDC6 [YGR087C] or PDC1 [YLR044C] or PDC5 [YLR134W]
   Note: added for FA ester pathways (PR #190)

8. aldehyde dehydrogenase (1-propanol, NAD)
   H+ + NADH + propanal -> NAD + propanol  (cytoplasm)
   Genes: ADH5 [YBR145W] or SFA1 [YDL168W] or ADH1 [YOL086C]
   Note: added for FA ester pathways (PR #190)

9. alcohol acetyltransferase (propanol)
   acetyl-CoA + propanol -> CoA + propyl acetate  (cytoplasm)
   Genes: ATF2 [YGR177C] or ATF1 [YOR377W] or EAT1 [YGR015C]
   Note: added for FA ester pathways (PR #190)

10. aldehyde dehydrogenase
   H2O + NAD + propanal <-> H+ + NADH + propionate  (cytoplasm)
   Genes: ALD2 [YMR170C] or ALD3 [YMR169C] or ALD4 [YOR374W]
   Note: added for FA ester pathways (PR #190)

11. 2-oxo acid decarboxylase
   4-methylthio-2-oxobutanoate + H+ <-> CO2 + methional  (cytoplasm)
   Genes: ARO9 [YHR137W]
   Note: added for FA ester pathways (PR #190)

12. aldehyde dehydrogenase (methionol, NAD)
   H+ + NADH + methional -> NAD + methionol  (cytoplasm)
   Genes: ADH5 [YBR145W] or SFA1 [YDL168W] or ADH1 [YOL086C]
   Note: added for FA ester pathways (PR #190)

13. alcohol acetyltransferase (methionol)
   acetyl-CoA + methionol -> CoA + methionyl acetate  (cytoplasm)
   Genes: ATF2 [YGR177C] or ATF1 [YOR377W] or EAT1 [YGR015C]
   Note: added for FA ester pathways (PR #190)

14. pyruvate decarboxylase (hydroxy-phenyl)
   3-(4-hydroxyphenyl)pyruvate + H+ -> CO2 + (4-hydroxyphenyl)acetaldehyde  (cytoplasm)
   Genes: PDC6 [YGR087C] or PDC1 [YLR044C] or PDC5 [YLR134W]
   Note: added for FA ester pathways (PR #190)

15. aldehyde dehydrogenase (tyrosol, NAD)
   H+ + NADH + (4-hydroxyphenyl)acetaldehyde -> NAD + tyrosol  (cytoplasm)
   Genes: ADH5 [YBR145W] or SFA1 [YDL168W] or ADH1 [YOL086C]
   Note: added for FA ester pathways (PR #190)

16. alcohol acetyltransferase (tyrosol)
   acetyl-CoA + tyrosol -> CoA + tyrosyl acetate  (cytoplasm)
   Genes: ATF2 [YGR177C] or ATF1 [YOR377W] or EAT1 [YGR015C]
   Note: added for FA ester pathways (PR #190)

17. short-chain-fatty-acid-CoA ligase (propionate)
   ATP + CoA + propionate <-> AMP + diphosphate + propionyl-CoA  (cytoplasm)
   Genes: FAA1 [YOR317W] or FAA2 [YER015W] or FAA3 [YIL009W] or FAA4 [YMR246W]
   Note: added for FA ester pathways (PR #190)

18. alcohol acyltransferase (propionyl-CoA)
   ethanol + propionyl-CoA <-> CoA + ethyl propionate  (cytoplasm)
   Genes: EHT1 [YBR177C] or EEB1 [YPL095C]
   Note: added for FA ester pathways (PR #190)

19. ethyl-(2S)-lactate esterase, c
   (S)-lactate + ethanol + H+ <-> H2O + ethyl (2S)-lactate  (cytoplasm)
   Genes: IAH1 [YOR126C]
   Note: Volatile esters and polyphosphate curation (PR #337)

20. ethyl-(2R)-lactate esterase, c
   (R)-lactate + ethanol + H+ <-> H2O + ethyl (2R)-lactate  (cytoplasm)
   Genes: IAH1 [YOR126C]
   Note: Volatile esters and polyphosphate curation (PR #337)

21. diethyl-succinate esterase, c
   2 ethanol + 2 H+ + succinate <-> 2 H2O + diethyl succinate  (cytoplasm)
   Genes: IAH1 [YOR126C]
   Note: Volatile esters and polyphosphate curation (PR #337)

22. monoethyl-succinate esterase, c
   ethanol + H+ + succinate <-> H2O + monoethyl succinate  (cytoplasm)
   Genes: IAH1 [YOR126C]
   Note: Volatile esters and polyphosphate curation (PR #337)

23. ethyl-benzoate esterase, c
   ethanol + H+ + Benzoate <-> H2O + ethyl benzoate  (cytoplasm)
   Genes: IAH1 [YOR126C]
   Note: Volatile esters and polyphosphate curation (PR #337)

24. ethyl-pyruvate esterase, c
   ethanol + H+ + pyruvate <-> H2O + ethyl pyruvate  (cytoplasm)
   Genes: IAH1 [YOR126C]
   Note: Volatile esters and polyphosphate curation (PR #337)

25. benzyl-acetate esterase, c
   acetate + H+ + benzyl alcohol <-> H2O + benzyl acetate  (cytoplasm)
   Genes: IAH1 [YOR126C]
   Note: Volatile esters and polyphosphate curation (PR #337)

26. isobutyraldehyde dehydrogenase, c
   H2O + isobutyraldehyde + NAD <-> 2 H+ + NADH + isobutyrate  (cytoplasm)
   Genes: ALD4 [YOR374W] or ALD6 [YPL061W]
   Note: Volatile esters and polyphosphate curation (PR #337)

27. ethyl-isobutyrate esterase, c
   ethanol + H+ + isobutyrate <-> H2O + ethyl isobutyrate  (cytoplasm)
   Genes: IAH1 [YOR126C]
   Note: Volatile esters and polyphosphate curation (PR #337)

28. 2-methylbutanal dehydrogenase, c
   2-methylbutanal + H2O + NAD <-> 2 H+ + NADH + 2-methylbutyrate  (cytoplasm)
   Genes: ALD4 [YOR374W] or ALD6 [YPL061W]
   Note: Volatile esters and polyphosphate curation (PR #337)

29. ethyl-2-methylbutyrate esterase, c
   ethanol + H+ + 2-methylbutyrate <-> H2O + ethyl 2-methylbutyrate  (cytoplasm)
   Genes: IAH1 [YOR126C]
   Note: Volatile esters and polyphosphate curation (PR #337)